Lysine metabolism in Streptococcus agalactiae MRI Z1 201
Subsystem of AGORA2 Streptococcus agalactiae MRI Z1 201, a genome-scale metabolic model of Streptococcus agalactiae MRI Z1 201, version 2.01. It holds 6 reactions and 5 genes.

reaction | equation | compartment | EC | gene rule | PMID
Lysine biosynthesis AAA pathway 2/AcetylCoA to Lysine | N2-Acetyl-L-aminoadipyl-delta-phosphate + NADPH -> N2-Acetyl-L-aminoadipate semialdehyde + NADP+ + phosphate | cytosol | - | SAG0114_RS0102570 or WP_000542452.1 | -
N2-(D-1-carboxylethyl)-L-lysine:NADP+ oxidoreductase (L-lysine-forming) | H2O + Lysopine + NADP+ <-> H+ + L-lysine + NADPH + Pyruvate | cytosol | - | SAG0114_RS0108220 or proC | -
lysine decarboxylase | H+ + L-lysine -> 1,5-Diaminopentane + CO2 | cytosol | 4.1.1.18 | WP_000590468.1 | -
dihydrodipicolinate synthase | L-Aspartate 4-semialdehyde + Pyruvate -> 2,3-Dihydrodipicolinate + 2 H2O + H+ | cytosol | 4.3.3.7 | - | -
dihydrodipicolinate reductase (NADPH) | 2,3-Dihydrodipicolinate + H+ + NADPH -> NADP+ + 2,3,4,5-Tetrahydrodipicolinate | cytosol | 1.3.1.26 | - | -
2,3,4,5-Tetrahydrodipicolinate conversion to L-2-Amino-6-oxopimelate (spontaneous) | H2O + H+ + 2,3,4,5-Tetrahydrodipicolinate -> L-2-Amino-6-oxopimelate | cytosol | - | - | -